A KEGG organism pathway
Organism: Ehrlichia ruminantium Welgevonden (South Africa) (Prokaryotes > Bacteria > Alphaproteobacteria > Ehrlichia)
The steps and any description are KEGG's general ones. This genome's genes are matched to them by orthology.

Reaction sequence 1 (genes listed for only part of it)
1. L-Glutamate => L-Glutamyl-tRNA(Glu). tRNA(Glu) + L-Glutamate + ATP <=> L-Glutamyl-tRNA(Glu) + Diphosphate + AMP (R05578, EC 6.1.1.17). Catalysed by glutamyl-tRNA synthetase: gltX2 (Erum4310), gltX1 (Erum7610).
2. L-Glutamyl-tRNA(Glu) => (S)-4-Amino-5-oxopentanoate. Reaction R04109. No gene is listed for this step.
3. (S)-4-Amino-5-oxopentanoate => 5-Aminolevulinate. Reaction R02272. No gene is listed for this step.
4. 5-Aminolevulinate => Porphobilinogen. 2 5-Aminolevulinate <=> Porphobilinogen + 2 H2O (R00036, EC 4.2.1.24). Catalysed by porphobilinogen synthase: hemB (Erum2720).
5. Porphobilinogen => Hydroxymethylbilane. 4 Porphobilinogen + H2O <=> Hydroxymethylbilane + 4 Ammonia (R00084, EC 2.5.1.61). Catalysed by hydroxymethylbilane synthase: hemC (Erum3690).
6. Hydroxymethylbilane => Uroporphyrinogen III. Hydroxymethylbilane <=> Uroporphyrinogen III + H2O (R03165, EC 4.2.1.75). Catalysed by uroporphyrinogen-III synthase: probable_hemD (Erum5380).
7. Uroporphyrinogen III => Coproporphyrinogen III. Uroporphyrinogen III <=> Coproporphyrinogen III + 4 CO2 (R03197, EC 4.1.1.37). Catalysed by uroporphyrinogen decarboxylase: hemE (Erum0180).
8. Coproporphyrinogen III => Protoporphyrinogen IX. Coproporphyrinogen III + Oxygen <=> Protoporphyrinogen IX + 2 CO2 + 2 H2O (R03220, EC 1.3.3.3). Catalysed by coproporphyrinogen III oxidase: hemF (Erum4550).
9. Protoporphyrinogen IX => Protoporphyrin. Protoporphyrinogen IX + 3 Acceptor <=> Protoporphyrin + 3 Reduced acceptor (R12605, EC 1.3.99.-). Catalysed by protoporphyrinogen IX oxidase: Erum0970.
10. Protoporphyrin => Heme. Protoporphyrin + Fe2+ <=> Heme + 2 H+ (R00310, EC 4.98.1.1). Catalysed by protoporphyrin/coproporphyrin ferrochelatase: hemH (Erum6180).

Further reactions
- Coproporphyrin III => Fe-coproporphyrin III. Fe-coproporphyrin III + 2 H+ <=> Coproporphyrin III + Fe2+ (R11329, EC 4.99.1.9). Catalysed by protoporphyrin/coproporphyrin ferrochelatase: hemH.
- Glycine => 5-Aminolevulinate. Succinyl-CoA + Glycine <=> 5-Aminolevulinate + CoA + CO2 (R00830, EC 2.3.1.37). Catalysed by 5-aminolevulinate synthase: hemA (Erum0630).
- Uroporphyrinogen I => Coproporphyrinogen I. Uroporphyrinogen I <=> Coproporphyrinogen I + 4 CO2 (R04972, EC 4.1.1.37). Catalysed by uroporphyrinogen decarboxylase: hemE.
- Heme => Heme O. Heme + H2O + trans,trans-Farnesyl diphosphate <=> Heme O + Diphosphate (R07411, EC 2.5.1.141). Catalysed by heme o synthase: probable_ctaB (Erum7750).
- Heme O => Heme A. Heme O + H2O + 2 Acceptor <=> Heme A + 2 Reduced acceptor (R07412, EC 1.17.99.9). Catalysed by heme a synthase: Erum7040.

The pathway described above: Porphyrin metabolism - Ehrlichia ruminantium Welgevonden (South Africa)
KEGG pathway eru00860
Class: Metabolism > Metabolism of cofactors and vitamins

Porphyrins are a group of chemical compounds with the backbone ring structure consisting of four linked pyrrole units. Metal complexes of porphyrins, as well as those of corrinoids with the one-carbon shorter ring structure, play important biological roles. They include iron-containing heme, magnesium-containing chlorophyll, nickel-containing coenzyme F430 and cobalt-containing cobamide (such as vitamin B12 coenzyme) as shown in this map.
